A KEGG organism pathway
Organism: Alpha proteobacterium HIMB5 (Prokaryotes > Bacteria > Alphaproteobacteria > unclassified Pelagibacteraceae)
Derived from the reference map by orthology, which does not show that the pathway is active here.
Only part of this genome's gene assignments is listed here.

Reaction sequence 1
1) Pyruvate => (S)-2-Acetolactate. (S)-2-Acetolactate + CO2 <=> 2 Pyruvate (R00226, EC 2.2.1.6). Catalysed by acetolactate synthase I/II/III large subunit: HIMB5_00010240; acetolactate synthase I/III small subunit: HIMB5_00010230.
2) (S)-2-Acetolactate <=> 3-Hydroxy-3-methyl-2-oxobutanoic acid (R05071, EC 1.1.1.86). Catalysed by ketol-acid reductoisomerase: HIMB5_00010220.
3) 3-Hydroxy-3-methyl-2-oxobutanoic acid => (R)-2,3-Dihydroxy-3-methylbutanoate. (R)-2,3-Dihydroxy-3-methylbutanoate + NADP+ <=> 3-Hydroxy-3-methyl-2-oxobutanoic acid + NADPH + H+ (R04440, EC 1.1.1.86). Catalysed by ketol-acid reductoisomerase: HIMB5_00010220.
* Alternative to steps 2-3: (S)-2-Acetolactate => (R)-2,3-Dihydroxy-3-methylbutanoate. (R)-2,3-Dihydroxy-3-methylbutanoate + NADP+ <=> (S)-2-Acetolactate + NADPH + H+ (R04439, EC 1.1.1.86). Catalysed by ketol-acid reductoisomerase: HIMB5_00010220.
4) (R)-2,3-Dihydroxy-3-methylbutanoate => 3-Methyl-2-oxobutanoic acid. (R)-2,3-Dihydroxy-3-methylbutanoate <=> 3-Methyl-2-oxobutanoic acid + H2O (R04441, EC 4.2.1.9). Catalysed by dihydroxy-acid dehydratase: HIMB5_00006080.
5) 3-Methyl-2-oxobutanoic acid <=> L-Valine. L-Valine + 2-Oxoglutarate <=> 3-Methyl-2-oxobutanoic acid + L-Glutamate (R01214, EC 2.6.1.42). Catalysed by branched-chain amino acid aminotransferase: HIMB5_00001670.
6) New starting compound: 2-Oxobutanoate => (S)-2-Aceto-2-hydroxybutanoate. Pyruvate + 2-Oxobutanoate <=> (S)-2-Aceto-2-hydroxybutanoate + CO2 (R08648, EC 2.2.1.6). Catalysed by acetolactate synthase I/II/III large subunit: HIMB5_00010240; acetolactate synthase I/III small subunit: HIMB5_00010230.
7) (S)-2-Aceto-2-hydroxybutanoate <=> (R)-3-Hydroxy-3-methyl-2-oxopentanoate (R05069, EC 1.1.1.86). Catalysed by ketol-acid reductoisomerase: HIMB5_00010220.
8) (R)-3-Hydroxy-3-methyl-2-oxopentanoate => (R)-2,3-Dihydroxy-3-methylpentanoate. (R)-2,3-Dihydroxy-3-methylpentanoate + NADP+ <=> (R)-3-Hydroxy-3-methyl-2-oxopentanoate + NADPH + H+ (R05068, EC 1.1.1.86). Catalysed by ketol-acid reductoisomerase: HIMB5_00010220.
9) (R)-2,3-Dihydroxy-3-methylpentanoate => (S)-3-Methyl-2-oxopentanoic acid. (R)-2,3-Dihydroxy-3-methylpentanoate <=> (S)-3-Methyl-2-oxopentanoic acid + H2O (R05070, EC 4.2.1.9). Catalysed by dihydroxy-acid dehydratase: HIMB5_00006080.
10) (S)-3-Methyl-2-oxopentanoic acid <=> L-Isoleucine. L-Isoleucine + 2-Oxoglutarate <=> (S)-3-Methyl-2-oxopentanoic acid + L-Glutamate (R02199, EC 2.6.1.42). Catalysed by branched-chain amino acid aminotransferase: HIMB5_00001670.

Reaction sequence 2
1) Oxaloacetate + Acetyl-CoA => Citrate. Citrate + CoA <=> Acetyl-CoA + H2O + Oxaloacetate (R00351, EC 2.3.3.5). Catalysed by 2-methylcitrate synthase: HIMB5_00008140.
2) Citrate => Isocitrate. Citrate <=> cis-Aconitate + H2O (R01325, EC 4.2.1.3). Catalysed by aconitate hydratase A / 2-methylisocitrate dehydratase: HIMB5_00009640. Then: Isocitrate <=> cis-Aconitate + H2O (R01900, EC 4.2.1.3). Catalysed by aconitate hydratase A / 2-methylisocitrate dehydratase: HIMB5_00009640. Alternatively: Citrate <=> Isocitrate (R01324, EC 4.2.1.3). Catalysed by aconitate hydratase A / 2-methylisocitrate dehydratase: HIMB5_00009640.
3) Isocitrate => 2-Oxoglutarate. Isocitrate + NADP+ <=> Oxalosuccinate + NADPH + H+ (R01899, EC 1.1.1.42). Catalysed by isocitrate dehydrogenase: HIMB5_00002350. Then: Oxalosuccinate <=> 2-Oxoglutarate + CO2 (R00268, EC 1.1.1.42). Catalysed by isocitrate dehydrogenase: HIMB5_00002350. Alternatively: Isocitrate + NADP+ <=> 2-Oxoglutarate + CO2 + NADPH + H+ (R00267, EC 1.1.1.42). Catalysed by isocitrate dehydrogenase: HIMB5_00002350.

Reaction sequence 3
1) L-Glutamate => N-Acetyl-L-glutamate. Acetyl-CoA + L-Glutamate <=> CoA + N-Acetyl-L-glutamate (R00259, EC 2.3.1.1). Catalysed by glutamate N-acetyltransferase / amino-acid N-acetyltransferase: HIMB5_00011480.
2) N-Acetyl-L-glutamate => N-Acetyl-L-glutamate 5-phosphate. ATP + N-Acetyl-L-glutamate <=> ADP + N-Acetyl-L-glutamate 5-phosphate (R02649, EC 2.7.2.8). Catalysed by acetylglutamate kinase: HIMB5_00012420.
3) N-Acetyl-L-glutamate 5-phosphate => N-Acetyl-L-glutamate 5-semialdehyde. N-Acetyl-L-glutamate 5-semialdehyde + Orthophosphate + NADP+ <=> N-Acetyl-L-glutamate 5-phosphate + NADPH + H+ (R03443, EC 1.2.1.38). Catalysed by N-acetyl-gamma-glutamyl-phosphate reductase: HIMB5_00006850.
4) N-Acetyl-L-glutamate 5-semialdehyde => N-Acetylornithine. N-Acetylornithine + 2-Oxoglutarate <=> N-Acetyl-L-glutamate 5-semialdehyde + L-Glutamate (R02283, EC 2.6.1.11). Catalysed by acetylornithine/N-succinyldiaminopimelate aminotransferase: HIMB5_00011590.
5) N-Acetylornithine => L-Ornithine. N-Acetylornithine + H2O <=> Acetate + L-Ornithine (R00669, EC 3.5.1.16). Catalysed by acetylornithine deacetylase: HIMB5_00009670. Alternatively: N-Acetylornithine + L-Glutamate <=> L-Ornithine + N-Acetyl-L-glutamate (R02282, EC 2.3.1.35). Catalysed by glutamate N-acetyltransferase / amino-acid N-acetyltransferase: HIMB5_00011480.

Reaction sequence 4
1) 3-Methyl-2-oxobutanoic acid + Acetyl-CoA => alpha-Isopropylmalate. alpha-Isopropylmalate + CoA <=> Acetyl-CoA + 3-Methyl-2-oxobutanoic acid + H2O (R01213, EC 2.3.3.13). Catalysed by 2-isopropylmalate synthase: HIMB5_00008050, HIMB5_00010170.
2) alpha-Isopropylmalate => (2R,3S)-3-Isopropylmalate. alpha-Isopropylmalate <=> 2-Isopropylmaleate + H2O (R03968, EC 4.2.1.33). Catalysed by 3-isopropylmalate/(R)-2-methylmalate dehydratase large subunit: HIMB5_00000030; 3-isopropylmalate/(R)-2-methylmalate dehydratase small subunit: HIMB5_00000040. Then: (2R,3S)-3-Isopropylmalate <=> 2-Isopropylmaleate + H2O (R04001, EC 4.2.1.33). Catalysed by 3-isopropylmalate/(R)-2-methylmalate dehydratase large subunit: HIMB5_00000030; 3-isopropylmalate/(R)-2-methylmalate dehydratase small subunit: HIMB5_00000040.
3) (2R,3S)-3-Isopropylmalate => 4-Methyl-2-oxopentanoate. (2R,3S)-3-Isopropylmalate + NAD+ <=> (2S)-2-Isopropyl-3-oxosuccinate + NADH + H+ (R04426, EC 1.1.1.85). Catalysed by 3-isopropylmalate dehydrogenase: HIMB5_00000050. Then: 4-Methyl-2-oxopentanoate + CO2 <=> (2S)-2-Isopropyl-3-oxosuccinate (R01652). Non-enzymatic.

Reaction sequence 5 (genes listed for only part of it)
1) Pyruvate => (R)-2-Methylmalate. Reaction R07399.
2) (R)-2-Methylmalate => 2-Methylmaleate. (R)-2-Methylmalate <=> 2-Methylmaleate + H2O (R03896, EC 4.2.1.35). Catalysed by 3-isopropylmalate/(R)-2-methylmalate dehydratase large subunit: HIMB5_00000030; 3-isopropylmalate/(R)-2-methylmalate dehydratase small subunit: HIMB5_00000040.
3) 2-Methylmaleate => D-erythro-3-Methylmalate. 2-Methylmaleate + H2O <=> D-erythro-3-Methylmalate (R03898, EC 4.2.1.35). Catalysed by 3-isopropylmalate/(R)-2-methylmalate dehydratase large subunit: HIMB5_00000030; 3-isopropylmalate/(R)-2-methylmalate dehydratase small subunit: HIMB5_00000040.
4) D-erythro-3-Methylmalate => 2-Oxobutanoate. 2-Oxobutanoate + CO2 + NADH + H+ <=> D-erythro-3-Methylmalate + NAD+ (R00994, EC 1.1.1.85). Catalysed by 3-isopropylmalate dehydrogenase: HIMB5_00000050.

Further reactions
* L-Aspartate => 4-Phospho-L-aspartate. ATP + L-Aspartate <=> ADP + 4-Phospho-L-aspartate (R00480, EC 2.7.2.4). Catalysed by aspartate kinase: HIMB5_00011450.
* 4-Phospho-L-aspartate => L-Aspartate 4-semialdehyde. L-Aspartate 4-semialdehyde + Orthophosphate + NADP+ <=> 4-Phospho-L-aspartate + NADPH + H+ (R02291, EC 1.2.1.11). Catalysed by aspartate-semialdehyde dehydrogenase: HIMB5_00000100.
* Links 2-Oxoglutarate + L-Phenylalanine and L-Glutamate + Phenylpyruvate. L-Phenylalanine + 2-Oxoglutarate <=> Phenylpyruvate + L-Glutamate (R00694, EC 2.6.1.1). Catalysed by aspartate aminotransferase: HIMB5_00001730, HIMB5_00014430.
* Links 2-Oxoglutarate + L-Tyrosine and L-Glutamate + 3-(4-Hydroxyphenyl)pyruvate. L-Tyrosine + 2-Oxoglutarate <=> 3-(4-Hydroxyphenyl)pyruvate + L-Glutamate (R00734, EC 2.6.1.1). Catalysed by aspartate aminotransferase: HIMB5_00001730, HIMB5_00014430.
* 2-Oxoglutarate => Succinyl-CoA. 2-Oxoglutarate + CoA + NAD+ <=> Succinyl-CoA + CO2 + NADH + H+ (R08549, EC 1.2.1.105). Catalysed by 2-oxoglutarate dehydrogenase E1 component: HIMB5_00000190; dihydrolipoyl dehydrogenase: HIMB5_00000210; 2-oxoglutarate dehydrogenase E2 component (dihydrolipoamide succinyltransferase): HIMB5_00000200.
* 2-Oxoadipate => Glutaryl-CoA. 2-Oxoadipate + CoA + NAD+ <=> Glutaryl-CoA + CO2 + NADH + H+ (R01933, EC 1.2.1.-). Catalysed by dihydrolipoyl dehydrogenase: HIMB5_00000210; 2-oxoglutarate dehydrogenase E2 component (dihydrolipoamide succinyltransferase): HIMB5_00000200.
* Pyruvate => Acetyl-CoA. Pyruvate + CoA + NAD+ <=> Acetyl-CoA + CO2 + NADH + H+ (R00209, EC 1.2.1.104). Catalysed by pyruvate dehydrogenase E1 component: HIMB5_00012850; dihydrolipoyl dehydrogenase: HIMB5_00000210; pyruvate dehydrogenase E2 component (dihydrolipoyllysine-residue acetyltransferase): HIMB5_00012840.
* 3-Methyl-2-oxobutanoic acid => 2-Methylpropanoyl-CoA. 3-Methyl-2-oxobutanoic acid + CoA + NAD+ <=> 2-Methylpropanoyl-CoA + CO2 + NADH + H+ (R01210, EC 1.2.1.25). Catalysed by dihydrolipoyl dehydrogenase: HIMB5_00000210.
* 2-Oxobutanoate <=> (S)-2-Aminobutanoate. (S)-2-Aminobutanoate + 2-Oxoglutarate <=> 2-Oxobutanoate + L-Glutamate (R10991, EC 2.6.1.42). Catalysed by branched-chain amino acid aminotransferase: HIMB5_00001670.
* (S)-3-Methyl-2-oxopentanoic acid => (S)-2-Methylbutanoyl-CoA. (S)-3-Methyl-2-oxopentanoic acid + CoA + NAD+ <=> (S)-2-Methylbutanoyl-CoA + CO2 + NADH + H+ (R03171, EC 1.2.1.25). Catalysed by dihydrolipoyl dehydrogenase: HIMB5_00000210.
* Oxaloacetate <=> L-Aspartate. L-Aspartate + 2-Oxoglutarate <=> Oxaloacetate + L-Glutamate (R00355, EC 2.6.1.1). Catalysed by aspartate aminotransferase: HIMB5_00001730, HIMB5_00014430.
* alpha-Isopropylmalate => (2R,3S)-3-Isopropylmalate. (2R,3S)-3-Isopropylmalate <=> alpha-Isopropylmalate (R10170, EC 4.2.1.33). Catalysed by 3-isopropylmalate/(R)-2-methylmalate dehydratase large subunit: HIMB5_00000030; 3-isopropylmalate/(R)-2-methylmalate dehydratase small subunit: HIMB5_00000040.
* (2R,3S)-3-Isopropylmalate => 4-Methyl-2-oxopentanoate. (2R,3S)-3-Isopropylmalate + NAD+ <=> 4-Methyl-2-oxopentanoate + CO2 + NADH + H+ (R10052, EC 1.1.1.85). Catalysed by 3-isopropylmalate dehydrogenase: HIMB5_00000050.
* 4-Methyl-2-oxopentanoate <=> L-Leucine. L-Leucine + 2-Oxoglutarate <=> 4-Methyl-2-oxopentanoate + L-Glutamate (R01090, EC 2.6.1.42). Catalysed by branched-chain amino acid aminotransferase: HIMB5_00001670.
* 4-Methyl-2-oxopentanoate => 3-Methylbutanoyl-CoA. 4-Methyl-2-oxopentanoate + CoA + NAD+ <=> 3-Methylbutanoyl-CoA + CO2 + NADH + H+ (R01651, EC 1.2.1.25). Catalysed by dihydrolipoyl dehydrogenase: HIMB5_00000210.
* 2-(2'-Methylthio)ethylmalic acid <=> 3-(2'-Methylthio)ethylmalic acid (R08620, EC 4.2.1.170). Catalysed by 3-isopropylmalate/(R)-2-methylmalate dehydratase large subunit: HIMB5_00000030.
* Links 2-Oxo-5-methylthiopentanoic acid and Homomethionine. 2-Oxo-5-methylthiopentanoic acid + L-Amino acid <=> Homomethionine + 2-Oxo acid (R08622, EC 2.6.1.-). Catalysed by branched-chain amino acid aminotransferase: HIMB5_00001670.
* 2-(3'-Methylthio)propylmalic acid <=> 3-(3'-Methylthio)propylmalic acid (R08624, EC 4.2.1.170). Catalysed by 3-isopropylmalate/(R)-2-methylmalate dehydratase large subunit: HIMB5_00000030.
* Links 2-Oxo-6-methylthiohexanoic acid and Dihomomethionine. 2-Oxo-6-methylthiohexanoic acid + L-Amino acid <=> Dihomomethionine + 2-Oxo acid (R08626, EC 2.6.1.-). Catalysed by branched-chain amino acid aminotransferase: HIMB5_00001670.
* 2-(4'-Methylthio)butylmalic acid <=> 3-(4'-Methylthio)butylmalic acid (R08628, EC 4.2.1.170). Catalysed by 3-isopropylmalate/(R)-2-methylmalate dehydratase large subunit: HIMB5_00000030.
* 2-(5'-Methylthio)pentylmalic acid <=> 3-(5'-Methylthio)pentylmalic acid (R08634, EC 4.2.1.170). Catalysed by 3-isopropylmalate/(R)-2-methylmalate dehydratase large subunit: HIMB5_00000030.
* 2-(6'-Methylthio)hexylmalic acid <=> 3-(6'-Methylthio)hexylmalic acid (R08641, EC 4.2.1.170). Catalysed by 3-isopropylmalate/(R)-2-methylmalate dehydratase large subunit: HIMB5_00000030.
* 2-(7'-Methylthio)heptylmalic acid <=> 3-(7'-Methylthio)heptylmalic acid (R08645, EC 4.2.1.170). Catalysed by 3-isopropylmalate/(R)-2-methylmalate dehydratase large subunit: HIMB5_00000030.

The pathway described above: 2-Oxocarboxylic acid metabolism - Alpha proteobacterium HIMB5
KEGG pathway apm01210
Class: Pathway map

Modules complete in this genome
* Valine/isoleucine biosynthesis, pyruvate => valine / 2-oxobutanoate => isoleucine (M00019)
* Ornithine biosynthesis, glutamate => ornithine (M00028)
* Citrate cycle, first carbon oxidation, oxaloacetate => 2-oxoglutarate (M00010)
* Citrate cycle, second carbon oxidation, 2-oxoglutarate => oxaloacetate (M00011)
* Leucine biosynthesis, 2-oxoisovalerate => 2-oxoisocaproate (M00432)
* Pyruvate oxidation, pyruvate => acetyl-CoA (M00307)
